# De Novo Triacylglycerol Biosynthesis TG(20:1(11Z)/22:1(13Z)/18:4(6Z,9Z,12Z,15Z)) (SMP0155436, PW157105)

Organism: Bos taurus
Category: Metabolite Pathway / Metabolic
Propagated by homology from SMP0022782

## Description
A triglyceride (TG, triacylglycerol, TAG, or triacylglyceride) is an ester derived from glycerol and three fatty acids. Triglycerides are the main constituents of body fat in humans and other animals, as well as vegetable fat. They are also present in the blood to enable the bidirectional transference of adipose fat and blood glucose from the liver, and are a major component of human skin oils. (Wikipedia) De novo biosynthesis of triglycerides is also known as the phosphatidic acid pathway, and it is mainly associated with the liver and adipose tissue. All membrane-localized enzymes are coloured dark green in the image. First, dihydroxyacetone phosphate (or glycerone phosphate) from glycolysis is used by the cytosolic enzyme glycerol-3-phosphate dehydrogenase [NAD(+)] to synthesize sn-glycerol 3-phosphate. Second, the mitochondrial outer membrane enzyme glycerol-3-phosphate acyltransferase esterifies an acyl-group to the sn-1 position of sn-glycerol 3-phosphate to form 1-acyl-sn-glycerol 3-phosphate (lysophosphatidic acid or LPA). The next three steps are localized to the endoplasmic reticulum membrane. The enzyme 1-acyl-sn-glycerol-3-phosphate acyltransferase converts LPA into phosphatidic acid (1,2-diacyl-sn-glycerol 3-phosphate) by esterifying an acyl-group to the sn-2 position of the glycerol backbone. Next, magnesium-dependent phosphatidate phosphatase catalyzes the conversion of phosphatidic acid into diacylglycerol. Last, the enzyme diacylglycerol O-acyltransferase synthesizes triacylglycerol from diacylglycerol and a fatty acyl-CoA.

## Reactions among these elements
1. Dihydroxyacetone phosphate + NADH => Glycerol 3-phosphate + NAD; catalysed by Glycerol-3-phosphate dehydrogenase [NAD(+)], cytoplasmic (GPD1)
2. Gondoyl-CoA + Glycerol 3-phosphate => Coenzyme A + LysoPA(20:1(11Z)/0:0); catalysed by Glycerol-3-phosphate acyltransferase (GNPAT)
3. LysoPA(20:1(11Z)/0:0) + Erucoyl-CoA => Coenzyme A + PA(20:1(11Z)/22:1(13Z)); catalysed by 1-Acyl-sn-glycerol-3-phosphate acyltransferase (AGPAT1)
4. PA(20:1(11Z)/22:1(13Z)) + Water => DG(20:1(11Z)/22:1(13Z)/0:0) + Phosphate; catalysed by Phosphatidate phosphatase
5. DG(20:1(11Z)/22:1(13Z)/0:0) + Stearidonoyl-CoA => TG(20:1(11Z)/22:1(13Z)/18:4(6Z,9Z,12Z,15Z)) + Coenzyme A; catalysed by Diacylglycerol O-acyltransferase

## Proteins
Glycerol-3-phosphate dehydrogenase [NAD(+)], cytoplasmic (GPD1, Q5EA88)

## Metabolites
Coenzyme A; DG(20:1(11Z)/22:1(13Z)/0:0); Dihydroxyacetone phosphate; Erucoyl-CoA; Glycerol 3-phosphate; Gondoyl-CoA; Hydrogen Ion; LysoPA(20:1(11Z)/0:0); NAD; NADH; PA(20:1(11Z)/22:1(13Z)); Phosphate; Stearidonoyl-CoA; TG(20:1(11Z)/22:1(13Z)/18:4(6Z,9Z,12Z,15Z)); Water

## References
PMID 16305752, PMID 16276094, PMID 11860120, PMID 19393038, PMID 11827942, PMID 12077321